iCre1355_mixo (FarukEfe/McMasterU-iGEM-2025-Modelling): Carbon fixation
Organism: Chlamydomonas reinhardtii
35 reactions and 60 genes.

1. alanine aminotransferase
   2-Oxoglutarate + L-Alanine <=> L-Glutamate + Pyruvate  (cytosol)
   Genes: Cre10.g451950.t1.2 or Cre06.g284700.t1.2

2. carbonic anhydrase, EC 4.2.1.1
   H+ + Bicarbonate <=> CO2 + H2O  (cytosol)
   Genes: Cre13.g607350.t1.2 or Cre04.g223050.t1.2 or Cre04.g223100.t1.2 or Cre09.g405750.t1.1

3. carbonate dehydratase (HCO3 equilibration reaction), irreversible, mitochondrial, EC 4.2.1.1
   H+ + Bicarbonate <=> CO2 + H2O  (mitochondria)
   Genes: Cre09.g415850.t1.2 or Cre12.g516450.t1.2 or Cre05.g248400.t1.2 or Cre05.g248450.t1.2

4. Sedoheptulose 1,7-bisphosphate D-glyceraldehyde-3-phosphate-lyase, EC 4.1.2, 4.1.2.13
   Dihydroxyacetone phosphate + D-Erythrose 4-phosphate => Sedoheptulose 1,7-bisphosphate  (chloroplast)
   Genes: Cre01.g006950.t1.1 or Cre01.g006950.t2.1 or Cre02.g093450.t1.2

5. sedoheptulose-bisphosphatase, EC 3.1.3.11, 3.1.3.37
   H2O + Sedoheptulose 1,7-bisphosphate => Phosphate + Sedoheptulose 7-phosphate  (chloroplast)
   Genes: Cre03.g185550.t1.2

6. transketolase 1, EC 2.2.1.1
   alpha-D-Ribose 5-phosphate + D-Xylulose 5-phosphate <=> D-glyceraldehyde 3-phosphate + Sedoheptulose 7-phosphate  (chloroplast)
   Genes: Cre02.g080200.t1.2

7. triosephosphate isomerase, EC 5.3.1.1
   Dihydroxyacetone phosphate <=> D-glyceraldehyde 3-phosphate  (chloroplast)
   Genes: Cre01.g029300.t1.2

8. transketolase 2, EC 2.2.1.1
   D-Erythrose 4-phosphate + D-Xylulose 5-phosphate <=> beta-D-Fructose 6-phosphate + D-glyceraldehyde 3-phosphate  (chloroplast)
   Genes: Cre02.g080200.t1.2

9. glyceraldehyde-3-phosphate dehydrogenase (NADP+) (phosphorylating), EC 1.2.1.13, 1.2.1.59
   3-Phospho-D-glyceroyl phosphate + H+ + NADPH => D-glyceraldehyde 3-phosphate + NADP+ + Phosphate  (chloroplast)
   Genes: Cre01.g010900.t1.2

10. carbonate dehydratase (HCO3 equilibration reaction), irreversible, chloroplast, EC 4.2.1.1
   H+ + Bicarbonate => CO2 + H2O  (chloroplast)
   Genes: Cre09.g415700.t1.2 or Cre12.g485050.t1.2

11. malate dehydrogenase (NADP+), EC 1.1.1.299, 1.1.1.82
   H+ + NADPH + Oxaloacetate => L-Malate + NADP+  (chloroplast)
   Genes: Cre09.g410700.t1.2

12. malate dehydrogenase (oxaloacetate decarboxylating) (NADP+), EC 1.1.1.40
   L-Malate + NADP+ <=> CO2 + NADPH + Pyruvate  (chloroplast)
   Genes: Cre14.g629700.t1.1 or Cre14.g629750.t1.1 or Cre14.g629750.t2.1 or Cre06.g251400.t1.2 or Cre14.g628650.t1.2 or Cre01.g022500.t1.2

13. pyruvate phosphate dikinase, EC 2.7.9.1
   ATP + Phosphate + Pyruvate => AMP + 2 H+ + Phosphoenolpyruvate + Diphosphate  (chloroplast)
   Genes: Cre10.g424750.t1.2 or Cre17.g734548.t1.1

14. malate dehydrogenase, chloroplast, EC 1.1.1.299, 1.1.1.37
   H+ + NADH + Oxaloacetate <=> L-Malate + NAD+  (chloroplast)
   Genes: Cre03.g194850.t1.2 or Cre09.g410700.t1.2

15. aspartate aminotransferase, mitochondrial
   2-Oxoglutarate + L-Aspartate <=> L-Glutamate + Oxaloacetate  (mitochondria)
   Genes: Cre02.g097900.t1.2 or Cre09.g387726.t1.1 or Cre06.g257950.t1.2 or Cre02.g147302.t1.1

16. malate dehydrogenase, mitochondrial, EC 1.1.1.299, 1.1.1.37
   H+ + NADH + Oxaloacetate <=> L-Malate + NAD+  (mitochondria)
   Genes: Cre02.g145800.t1.2

17. malate dehydrogenase (decarboxylating)
   L-Malate + NAD+ => CO2 + NADH + Pyruvate  (mitochondria)
   Genes: Cre06.g268750.t1.2

18. phosphoenolpyruvate carboxykinase, mitochondria, EC 4.1.1.49
   ATP + Oxaloacetate => ADP + CO2 + Phosphoenolpyruvate  (mitochondria)
   Genes: Cre02.g141400.t1.2

19. pyruvate kinase, mitochondrial, EC 2.7.1.40
   ADP + H+ + Phosphoenolpyruvate => ATP + Pyruvate  (mitochondria)
   Genes: Cre12.g533550.t1.1 or Cre10.g426292.t1.1 or Cre05.g234700.t1.1 or Cre03.g144847.t1.1 or Cre02.g147900.t1.1 or Cre02.g147900.t2.1 or Cre02.g147900.t3.1 or Cre02.g147900.t4.1

20. phosphoglycerate kinase, flagellar, EC 2.7.2.3
   3-Phospho-D-glyceroyl phosphate + ADP <=> 3-Phospho-D-glycerate + ATP  (flagellum)

21. phosphoglycerate kinase, chloroplast, EC 2.7.2.3
   3-Phospho-D-glyceroyl phosphate + ADP <=> 3-Phospho-D-glycerate + ATP  (chloroplast)
   Genes: Cre11.g467770.t1.1

22. phosphoglycerate kinase, EC 2.7.2.3
   3-Phospho-D-glycerate + ATP <=> 3-Phospho-D-glyceroyl phosphate + ADP  (cytosol)
   Genes: Cre07.g354250.t1.2

23. glyceraldehyde-3-phosphate dehydrogenase (NADP+) (phosphorylating)
   3-Phospho-D-glyceroyl phosphate + H+ + NADPH => D-glyceraldehyde 3-phosphate + NADP+ + Phosphate  (cytosol)
   Genes: Cre12.g556600.t1.2

24. phosphoglycerate kinase, mitochondrial, EC 2.7.2.3
   3-Phospho-D-glyceroyl phosphate + ADP <=> 3-Phospho-D-glycerate + ATP  (mitochondria)

25. pyruvate kinase, flagellar, EC 2.7.1.40
   ADP + H+ + Phosphoenolpyruvate => ATP + Pyruvate  (flagellum)
   Genes: Cre12.g533550.t1.1 or Cre10.g426292.t1.1 or Cre05.g234700.t1.1 or Cre03.g144847.t1.1 or Cre02.g147900.t1.1 or Cre02.g147900.t2.1 or Cre02.g147900.t3.1 or Cre02.g147900.t4.1

26. ribose-5-phosphate isomerase, EC 5.3.1.6
   alpha-D-Ribose 5-phosphate <=> D-Ribulose 5-phosphate  (chloroplast)
   Genes: Cre03.g187450.t1.2

27. phosphoribulokinase, EC 2.7.1.19
   ATP + D-Ribulose 5-phosphate => ADP + H+ + D-Ribulose 1,5-bisphosphate  (chloroplast)
   Genes: Cre12.g554800.t1.2

28. ribulose-bisphosphate carboxylase, EC 4.1.1.39
   CO2 + H2O + D-Ribulose 1,5-bisphosphate => 2 3-Phospho-D-glycerate + 2 H+  (chloroplast)
   Genes: rbcL and (Cre02.g120100.t1.2 or Cre02.g120150.t1.2)

29. D-Ribulose-5-Phosphate 3-Epimerase, EC 5.1.3.1
   D-Ribulose 5-phosphate <=> D-Xylulose 5-phosphate  (chloroplast)
   Genes: Cre12.g511900.t1.2

30. D-Ribulose-5-Phosphate 3-Epimerase, EC 5.1.3.1
   D-Ribulose 5-phosphate <=> D-Xylulose 5-phosphate  (cytosol)
   Genes: Cre02.g116450.t1.2

31. malate dehydrogenase, flagellar, EC 1.1.1.299, 1.1.1.37
   H+ + NADH + Oxaloacetate <=> L-Malate + NAD+  (flagellum)
   Genes: Cre12.g483950.t1.2

32. malate dehydrogenase (NAD)
   H+ + NADH + Oxaloacetate <=> L-Malate + NAD+  (glyoxysome)
   Genes: Cre10.g423250.t1.2

33. phosphoenolpyruvate carboxylase, EC 4.1.1.31
   CO2 + H2O + Phosphoenolpyruvate => H+ + Oxaloacetate + Phosphate  (cytosol)
   Genes: Cre11.g476325.t1.1 or Cre03.g171950.t1.1 or Cre16.g673852.t1.1

34. phosphoenolpyruvate carboxykinase, EC 4.1.1.49
   ATP + Oxaloacetate => ADP + CO2 + Phosphoenolpyruvate  (cytosol)
   Genes: Cre02.g141400.t1.2

35. pyruvate kinase, EC 2.7.1.40
   ADP + H+ + Phosphoenolpyruvate => ATP + Pyruvate  (cytosol)
   Genes: Cre12.g533550.t1.1 or Cre06.g280950.t1.2 or Cre10.g426292.t1.1 or Cre05.g234700.t1.1 or Cre03.g144847.t1.1 or Cre02.g147900.t1.1 or Cre02.g147900.t2.1 or Cre02.g147900.t3.1 or Cre02.g147900.t4.1

Genes: Cre10.g451950.t1.2, Cre06.g284700.t1.2, Cre13.g607350.t1.2, Cre04.g223050.t1.2, Cre04.g223100.t1.2, Cre09.g405750.t1.1, Cre09.g415850.t1.2, Cre12.g516450.t1.2, Cre05.g248400.t1.2, Cre05.g248450.t1.2, Cre01.g006950.t1.1, Cre01.g006950.t2.1, Cre02.g093450.t1.2, Cre01.g010900.t1.2, Cre09.g415700.t1.2, Cre12.g485050.t1.2, Cre09.g410700.t1.2, Cre06.g268750.t1.2, Cre11.g476325.t1.1, Cre03.g171950.t1.1, Cre16.g673852.t1.1, Cre10.g424750.t1.2, Cre17.g734548.t1.1, Cre12.g554800.t1.2, rbcL, Cre02.g120100.t1.2, Cre02.g120150.t1.2, Cre03.g185550.t1.2, Cre12.g556600.t1.2, Cre02.g097900.t1.2, Cre09.g387726.t1.1, Cre06.g257950.t1.2, Cre02.g147302.t1.1, Cre14.g629700.t1.1, Cre14.g629750.t1.1, Cre14.g629750.t2.1, Cre06.g251400.t1.2, Cre14.g628650.t1.2, Cre01.g022500.t1.2, Cre11.g467770.t1.1, Cre07.g354250.t1.2, Cre01.g029300.t1.2, Cre12.g533550.t1.1, Cre06.g280950.t1.2, Cre10.g426292.t1.1, Cre05.g234700.t1.1, Cre03.g144847.t1.1, Cre02.g147900.t1.1, Cre02.g147900.t2.1, Cre02.g147900.t3.1, Cre02.g147900.t4.1, Cre12.g511900.t1.2, Cre03.g187450.t1.2, Cre02.g080200.t1.2, Cre02.g116450.t1.2, Cre12.g483950.t1.2, Cre03.g194850.t1.2, Cre02.g145800.t1.2, Cre10.g423250.t1.2, Cre02.g141400.t1.2